AGORA2 Bacillus thuringiensis HD 771: Drug metabolism
Organism: Bacillus thuringiensis HD 771
8 reactions and 10 genes.

reaction | equation | compartment | EC | gene rule | PMID
5-aminosalicylic acid acetylation | 5-Aminosalicylic Acid (Mesalamine) + Acetyl-CoA -> N-Acetyl-5-Aminosalicylic Acid + CoA | cytosol | - | 1218175.3.1211_48.peg or 1218175.3.435_48.peg | -
Glycerone Phosphate Phosphohydrolase (Fostamatinib) | O2 [extracellular space] + R788 (Fostamatinib) [extracellular space] -> CO2 [extracellular space] + H+ [cytosol] + phosphate [cytosol] + R406 [extracellular space] | several | - | 1218175.3.5496.peg or 1218175.3.883.peg | -
Chloramphenicol Microbiota nitroreduction | Chloramphenicol + H+ + NADPH <-> H2O + NADP+ + Nitrosochloramphenicol | cytosol | - | 1218175.3.573.peg or 1218175.3.6397.peg or 1218175.3.841.peg | -
Clonazepam Microbiota nitroreduction | Clonazepam + 3 H+ + 3 NADPH <-> 7-Aminoclonazepam + 2 H2O + 3 NADP+ | cytosol | - | 1218175.3.573.peg or 1218175.3.6397.peg or 1218175.3.841.peg | -
Cytidine Deaminase (Gemcitabine) | Gemcitabine + H2O + H+ -> 2,2-Difluorodeoxyuridine + Ammonium | cytosol | - | 1218175.3.2264.peg or 1218175.3.5554.peg | -
Cytosine Deaminase (5-Fluorocytosine) | 5-Fluorocytosine + H2O + H+ -> 5-Fluorouracil + Ammonium | cytosol | - | 1218175.3.5298.peg | -
5-aminosalicylic acid acetylation | Acetyl-CoA + Isoniazid <-> N-Acetylisoniazid + CoA | cytosol | - | 1218175.3.1211_48.peg or 1218175.3.435_48.peg | -
Nitrazepam Microbiota nitroreduction | 3 H+ + 3 NADPH + Nitrazepam, Benzalin, Neozepam <-> 7-Amino Nitrozepam + 2 H2O + 3 NADP+ | cytosol | - | 1218175.3.573.peg or 1218175.3.6397.peg or 1218175.3.841.peg | -